Fatty acid biosynthesis in Saccharomyces cerevisiae
Subsystem of Lahtvee2016 - Automatically generated model for S. cerevisiae - osmo200_2 (BioModels MODEL1511100010), a genome-scale metabolic model of Saccharomyces cerevisiae. It holds 49 reactions.

1. Acetyl-CoA acetyltransferase (r1136), EC 2.3.1.9
   2 acetyl-CoA ⇌ coenzyme A + acetoacetyl-CoA  (cytosol)

2. Long-chain-fatty-acid--CoA ligase 1 (FAA1_1_OLD), EC 6.2.1.3
   ATP + lauric acid + coenzyme A → AMP + lauroyl-CoA + diphosphate  (cytosol)

3. Elongation of fatty acids protein 1 (ELO1_1_OLD)
   malonyl-CoA + lauroyl-CoA → coenzyme A + CO2 + 3-keto-C14-CoA  (cytosol)

4. Microsomal beta-keto-reductase (IFA38_1_OLD), EC 1.-.-.-
   NADPH + 3-keto-C14-CoA → NADP(+) + 3-hydroxy-C14-CoA  (cytosol)

5. Model-specific reaction, involved in the elongation of fatty acids (Uelo_1_OLD)
   3-hydroxy-C14-CoA → H2O + trans-2-C14-CoA  (cytosol)

6. Enoyl reductase TSC13 (TSC13_1_OLD), EC 1.3.1.38
   NADPH + trans-2-C14-CoA → NADP(+) + myristoyl-CoA  (cytosol)

7. Elongation of fatty acids protein 1 (ELO1_2_OLD)
   malonyl-CoA + myristoyl-CoA → coenzyme A + CO2 + 3-keto-C16-CoA  (cytosol)

8. Microsomal beta-keto-reductase (IFA38_2_OLD), EC 1.-.-.-
   NADPH + 3-keto-C16-CoA → NADP(+) + 3-hydroxy-C16-CoA  (cytosol)

9. Model-specific reaction, involved in the elongation of fatty acids (Uelo_2_OLD)
   3-hydroxy-C16-CoA → H2O + trans-2-C16-CoA  (cytosol)

10. Enoyl reductase TSC13 (TSC13_2_OLD), EC 1.3.1.38
   NADPH + trans-2-C16-CoA → NADP(+) + palmitoyl-CoA  (cytosol)

11. Elongation of fatty acids protein 2 (ELO2_3_OLD)
   malonyl-CoA + palmitoyl-CoA → coenzyme A + CO2 + 3-keto-C18-CoA  (cytosol)

12. Microsomal beta-keto-reductase (IFA38_3_OLD), EC 1.-.-.-
   NADPH + 3-keto-C18-CoA → NADP(+) + 3-hydroxy-C18-CoA  (cytosol)

13. Model-specific reaction, involved in the elongation of fatty acids (Uelo_3_OLD)
   3-hydroxy-C18-CoA → H2O + trans-2-C18-CoA  (cytosol)

14. Enoyl reductase TSC13 (TSC13_3_OLD), EC 1.3.1.38
   NADPH + trans-2-C18-CoA → NADP(+) + octadecanoyl-CoA  (cytosol)

15. Elongation of fatty acids protein 2 (ELO2_4_OLD)
   malonyl-CoA + octadecanoyl-CoA → coenzyme A + CO2 + 3-keto-C20-CoA  (cytosol)

16. Microsomal beta-keto-reductase (IFA38_4_OLD), EC 1.-.-.-
   NADPH + 3-keto-C20-CoA → NADP(+) + 3-hydroxy-C20-CoA  (cytosol)

17. Model-specific reaction, involved in the elongation of fatty acids (Uelo_4_OLD)
   3-hydroxy-C20-CoA → H2O + trans-2-C20-CoA  (cytosol)

18. Enoyl reductase TSC13 (TSC13_4_OLD), EC 1.3.1.38
   NADPH + trans-2-C20-CoA → NADP(+) + C20-CoA  (cytosol)

19. Elongation of fatty acids protein 2 (ELO2_5_OLD)
   malonyl-CoA + C20-CoA → coenzyme A + CO2 + 3-keto-C22-CoA  (cytosol)

20. Microsomal beta-keto-reductase (IFA38_5_OLD), EC 1.-.-.-
   NADPH + 3-keto-C22-CoA → NADP(+) + 3-hydroxy-C22-CoA  (cytosol)

21. Model-specific reaction, involved in the elongation of fatty acids (Uelo_5_OLD)
   3-hydroxy-C22-CoA → H2O + trans-2-C22-CoA  (cytosol)

22. Enoyl reductase TSC13 (TSC13_5_OLD), EC 1.3.1.38
   NADPH + trans-2-C22-CoA → NADP(+) + C22-CoA  (cytosol)

23. Elongation of fatty acids protein 2 (ELO2_6_OLD)
   malonyl-CoA + C22-CoA → coenzyme A + CO2 + 3-keto-C24-CoA  (cytosol)

24. Microsomal beta-keto-reductase (IFA38_6_OLD), EC 1.-.-.-
   NADPH + 3-keto-C24-CoA → NADP(+) + 3-hydroxy-C24-CoA  (cytosol)

25. Model-specific reaction, involved in the elongation of fatty acids (Uelo_6_OLD)
   3-hydroxy-C24-CoA → H2O + trans-2-C24-CoA  (cytosol)

26. Enoyl reductase TSC13 (TSC13_6_OLD), EC 1.3.1.38
   NADPH + trans-2-C24-CoA → NADP(+) + C24-CoA  (cytosol)

27. Elongation of fatty acids protein 2 (ELO2_7_OLD)
   malonyl-CoA + C24-CoA → coenzyme A + CO2 + 3-keto-C26-CoA  (cytosol)

28. Microsomal beta-keto-reductase (IFA38_7_OLD), EC 1.-.-.-
   NADPH + 3-keto-C26-CoA → NADP(+) + 3-hydroxy-C26-CoA  (cytosol)

29. Model-specific reaction, involved in the elongation of fatty acids (Uelo_7_OLD)
   3-hydroxy-C26-CoA → H2O + trans-2-C26-CoA  (cytosol)

30. Enoyl reductase TSC13 (TSC13_7_OLD), EC 1.3.1.38
   NADPH + trans-2-C26-CoA → NADP(+) + C26-CoA  (cytosol)

31. Acyl-CoA desaturase 1 (OLE1_c18_OLD), EC 1.14.19.1
   octadecanoyl-CoA + 0.5 O2 → H2O + octadecanoyl-9-ene-CoA  (cytosol)

32. Model-specific reaction, pools acyl-CoAs (Pool_Acyl2_OLD)
   0.00829 decanoyl-CoA + 0.00828 lauroyl-CoA + 0.0192 myristoyl-CoA + 0.154 palmitoyl-CoA + 0.0375 octadecanoyl-CoA + 0.00573 tetradecanoyl-9-ene-CoA + 0.605 hexadecanoyl-9-ene-CoA + 0.162 octadecanoyl-9-ene-CoA → acyl CoAs  (cytosol)

33. Acyl-CoA desaturase 1 (OLE1_c16_OLD), EC 1.14.19.1
   palmitoyl-CoA + 0.5 O2 → H2O + hexadecanoyl-9-ene-CoA  (cytosol)

34. Acyl-CoA desaturase 1 (OLE1_c14_OLD), EC 1.14.19.1
   myristoyl-CoA + 0.5 O2 → H2O + tetradecanoyl-9-ene-CoA  (cytosol)

35. Long-chain-fatty-acid--CoA ligase 1 (FAA1_2_OLD), EC 6.2.1.3
   ATP + myristic acid + coenzyme A → AMP + myristoyl-CoA + diphosphate  (cytosol)

36. Long-chain-fatty-acid--CoA ligase 1 (FAA1_3_OLD), EC 6.2.1.3
   ATP + palmitic acid + coenzyme A → AMP + palmitoyl-CoA + diphosphate  (cytosol)

37. Long-chain-fatty-acid--CoA ligase 3 (FAA3_2_OLD), EC 6.2.1.3
   ATP + stearic acid + coenzyme A → AMP + octadecanoyl-CoA + diphosphate  (cytosol)

38. Long-chain-fatty-acid--CoA ligase 4 (FAA4_3_OLD), EC 6.2.1.3
   ATP + coenzyme A + hexadecanoyl-9-ene acid → AMP + diphosphate + hexadecanoyl-9-ene-CoA  (cytosol)

39. Long-chain-fatty-acid--CoA ligase 4 (FAA4_4_OLD), EC 6.2.1.3
   ATP + oleic acid + coenzyme A → AMP + diphosphate + octadecanoyl-9-ene-CoA  (cytosol)

40. Long-chain-fatty-acid--CoA ligase 4 (FAA4_5_OLD), EC 6.2.1.3
   ATP + coenzyme A + tetradecanoyl-9-ene acid → AMP + diphosphate + tetradecanoyl-9-ene-CoA  (cytosol)

41. Carnitine acetyltransferase (YAT2_OLD), EC 2.3.1.-
   acetyl-CoA + carnitinium → coenzyme A + O-acetylcarnitine  (cytosol)

42. Enoyl-[acyl-carrier protein] reductase [NADPH, B-specific], mitochondrial (ETR1_1_OLD), EC 1.3.1.10
   NADPH [mitochondria] + trans-but-2-enoyl-[acp] [mitochondria] ⇌ NADP(+) [mitochondria] + butyryl-[acp] [cytosol]

43. Enoyl-[acyl-carrier protein] reductase [NADPH, B-specific], mitochondrial (ETR1_2_OLD), EC 1.3.1.10
   NADPH + trans-hex-2-enoyl-[acp] ⇌ NADP(+) + hexanoyl-[acp]  (mitochondria)

44. Enoyl-[acyl-carrier protein] reductase [NADPH, B-specific], mitochondrial (ETR1_3_OLD), EC 1.3.1.10
   NADPH + trans-oct-2-enoyl-[acp] ⇌ NADP(+) + octanoyl-[acp]  (mitochondria)

45. Enoyl-[acyl-carrier protein] reductase [NADPH, B-specific], mitochondrial (ETR1_4_OLD), EC 1.3.1.10
   NADPH + trans-dec-2-enoyl-[acp] ⇌ NADP(+) + decanoyl-[acp]  (mitochondria)

46. Enoyl-[acyl-carrier protein] reductase [NADPH, B-specific], mitochondrial (ETR1_5_OLD), EC 1.3.1.10
   NADPH + trans-dodec-2-enoyl-[acp] ⇌ NADP(+) + dodecanoyl-[acp]  (mitochondria)

47. Enoyl-[acyl-carrier protein] reductase [NADPH, B-specific], mitochondrial (ETR1_6_OLD), EC 1.3.1.10
   NADPH + trans-tetradec-2-enoyl-[acp] ⇌ NADP(+) + tetradecanoyl-[acp]  (mitochondria)

48. Enoyl-[acyl-carrier protein] reductase [NADPH, B-specific], mitochondrial (ETR1_7_OLD), EC 1.3.1.10
   NADPH + trans-hexadec-2-enoyl-[acp] ⇌ NADP(+) + hexadecanoyl-[acp]  (mitochondria)

49. Enoyl-[acyl-carrier protein] reductase [NADPH, B-specific], mitochondrial (ETR1_8_OLD), EC 1.3.1.10
   NADPH + trans-octadec-2-enoyl-[acp] ⇌ NADP(+) + stearoyl-[acp]  (mitochondria)